One subsystem of Model Exported from COBRA Toolbox (emilpaulitz/PCM), a genome-scale metabolic model of Arabidopsis thaliana: 264 reactions and 4 genes (part 2 of 3).

reaction | equation | compartment | EC | gene rule | PMID
phytyl ester synthase | [FA0706] 18:0-acp [Stearoyl-(acyl-carrier-protein)] [chloroplast] + [GL0201] DG(16:2(7Z,10Z)/16:3(7Z,10Z,13Z)) [chloroplastMembrane] -> holo-[acyl-carrier-protein] [chloroplast] + [GL0301] TG(16:2(7Z,10Z)/16:3(7Z,10Z,13Z)/18:0) [plastoglobuli] | several | 2.3.1.- | PES1 [At1g54570] or PES2 [At3g26840] | -
galactolipid galactosyltransferase | [GL0501] MGDG(16:2(7Z,10Z)/16:3(7Z,10Z,13Z)) + [GL0501] MGDG(18:3(9Z,12Z,15Z)/18:3(9Z,12Z,15Z)) -> [GL0201] DG(16:2(7Z,10Z)/16:3(7Z,10Z,13Z)) + [GL0501] DGDG(18:3(9Z,12Z,15Z)/18:3(9Z,12Z,15Z)) | chloroplastMembrane | 2.4.1.184 | SFR2 [At3g06510] | -
galactolipid galactosyltransferase | [GL0501] MGDG(16:2(7Z,10Z)/16:3(7Z,10Z,13Z)) + [GL0501] MGDG(18:3(9Z,12Z,15Z)/16:2(7Z,10Z)), prokaryotic -> [GL0201] DG(16:2(7Z,10Z)/16:3(7Z,10Z,13Z)) + [GL0501] DGDG(18:3(9Z,12Z,15Z)/16:2(7Z,10Z)), prokaryotic | chloroplastMembrane | 2.4.1.184 | SFR2 [At3g06510] | -
galactolipid galactosyltransferase | [GL0501] MGDG(16:0/16:0) + [GL0501] MGDG(18:3(9Z,12Z,15Z)/16:2(7Z,10Z)), prokaryotic -> [GL0201] DG(16:0/16:0) + [GL0501] DGDG(18:3(9Z,12Z,15Z)/16:2(7Z,10Z)), prokaryotic | chloroplastMembrane | 2.4.1.184 | SFR2 [At3g06510] | -
galactolipid galactosyltransferase | [GL0501] MGDG(16:2(7Z,10Z)/16:3(7Z,10Z,13Z)) + [GL0501] MGDG(18:3(9Z,12Z,15Z)/16:3(7Z,10Z,13Z)), prokaryotic -> [GL0201] DG(16:2(7Z,10Z)/16:3(7Z,10Z,13Z)) + [GL0501] DGDG(18:3(9Z,12Z,15Z)/16:3(7Z,10Z,13Z)), prokaryotic | chloroplastMembrane | 2.4.1.184 | SFR2 [At3g06510] | -
galactolipid galactosyltransferase | [GL0501] MGDG(16:2(7Z,10Z)/16:3(7Z,10Z,13Z)) + [GL0501] MGDG(18:2(9Z,12Z)_18:3(9Z,12Z,15Z)) -> [GL0201] DG(18:2(9Z,12Z)_18:3(9Z,12Z,15Z)) + [GL0501] DGDG(16:2(7Z,10Z)/16:3(7Z,10Z,13Z)) | chloroplastMembrane | 2.4.1.184 | SFR2 [At3g06510] | -
galactolipid galactosyltransferase | [GL0501] MGDG(16:2(7Z,10Z)/16:3(7Z,10Z,13Z)) + [GL0501] MGDG(18:3(9Z,12Z,15Z)/18:3(9Z,12Z,15Z)) -> [GL0201] DG(18:3(9Z,12Z,15Z)/18:3(9Z,12Z,15Z)) + [GL0501] DGDG(16:2(7Z,10Z)/16:3(7Z,10Z,13Z)) | chloroplastMembrane | 2.4.1.184 | SFR2 [At3g06510] | -
galactolipid galactosyltransferase | [GL0501] MGDG(18:2(9Z,12Z)_18:3(9Z,12Z,15Z)) + [GL0501] MGDG(18:1(9Z)/16:0), prokaryotic -> [GL0501] DGDG(18:2(9Z,12Z)_18:3(9Z,12Z,15Z)) + [GL0201] DG(18:1(9Z)/16:0), prokaryotic | chloroplastMembrane | 2.4.1.184 | SFR2 [At3g06510] | -
phytyl ester synthase | [FA0706] 18:1(9Z)-acp [Oleoyl-(acyl-carrier-protein)] [chloroplast] + [GL0201] DG(18:1(9Z)/16:0), prokaryotic [chloroplastMembrane] -> holo-[acyl-carrier-protein] [chloroplast] + [GL0301] TG(18:1(9Z)/16:0/18:1(9Z)) [plastoglobuli] | several | 2.3.1.- | PES1 [At1g54570] or PES2 [At3g26840] | -
phytyl ester synthase | [FA0705] CoA 18:2(9Z,12Z) [Linoleoyl-CoA] [chloroplastMembrane] + [GL0201] DG(18:1(9Z)/16:0), prokaryotic [chloroplastMembrane] -> CoA [chloroplast] + [GL0301] TG(16:0_18:1(9Z)_18:2(9Z,12Z)) [plastoglobuli] | several | 2.3.1.- | PES1 [At1g54570] or PES2 [At3g26840] | -
phytyl ester synthase | [FA0705] CoA 18:3(9Z,12Z,15Z) [Linolenoyl-CoA] [chloroplastMembrane] + [GL0201] DG(18:1(9Z)/16:0), prokaryotic [chloroplastMembrane] -> CoA [chloroplast] + [GL0301] TG(16:0_18:1(9Z)_18:3(9Z,12Z,15Z)) [plastoglobuli] | several | 2.3.1.- | PES1 [At1g54570] or PES2 [At3g26840] | -
phytyl ester synthase | [FA0705] CoA 16:1(7Z) [cis-hexadec-7-enoyl-CoA] [chloroplastMembrane] + [GL0201] DG(18:1(9Z)/16:0), prokaryotic [chloroplastMembrane] -> CoA [chloroplast] + [GL0301] TG(16:0_16:1(7Z)_18:1(9Z)) [plastoglobuli] | several | 2.3.1.- | PES1 [At1g54570] or PES2 [At3g26840] | -
phytyl ester synthase | [FA0705] CoA 16:2(7Z,10Z) [(7Z,10Z)-Hexadecadienoyl-CoA] [chloroplastMembrane] + [GL0201] DG(18:1(9Z)/16:0), prokaryotic [chloroplastMembrane] -> CoA [chloroplast] + [GL0301] TG(16:0_16:2(7Z,10Z)_18:1(9Z)) [plastoglobuli] | several | 2.3.1.- | PES1 [At1g54570] or PES2 [At3g26840] | -
phytyl ester synthase | [FA0705] CoA 16:3(7Z,10Z,13Z) [(7Z,10Z,13Z)-Hexadecatrienoyl-CoA] [chloroplastMembrane] + [GL0201] DG(18:1(9Z)/16:0), prokaryotic [chloroplastMembrane] -> CoA [chloroplast] + [GL0301] TG(18:1(9Z)/16:0/16:3(7Z,10Z,13Z)) [plastoglobuli] | several | 2.3.1.- | PES1 [At1g54570] or PES2 [At3g26840] | -
phytyl ester synthase | [FA0706] 16:0-acp [Hexadecanoyl-[acyl-carrier-protein]] [chloroplast] + [GL0201] DG(18:1(9Z)/16:0), prokaryotic [chloroplastMembrane] -> holo-[acyl-carrier-protein] [chloroplast] + [GL0301] TG(16:0_16:0_18:1(9Z)) [plastoglobuli] | several | 2.3.1.- | PES1 [At1g54570] or PES2 [At3g26840] | -
phytyl ester synthase | [FA0706] 18:0-acp [Stearoyl-(acyl-carrier-protein)] [chloroplast] + [GL0201] DG(18:1(9Z)/16:0), prokaryotic [chloroplastMembrane] -> holo-[acyl-carrier-protein] [chloroplast] + [GL0301] TG(18:1(9Z)/16:0/18:0) [plastoglobuli] | several | 2.3.1.- | PES1 [At1g54570] or PES2 [At3g26840] | -
galactolipid galactosyltransferase | [GL0501] MGDG(18:3(9Z,12Z,15Z)/18:3(9Z,12Z,15Z)) + [GL0501] MGDG(18:1(9Z)/16:0), prokaryotic -> [GL0501] DGDG(18:3(9Z,12Z,15Z)/18:3(9Z,12Z,15Z)) + [GL0201] DG(18:1(9Z)/16:0), prokaryotic | chloroplastMembrane | 2.4.1.184 | SFR2 [At3g06510] | -
galactolipid galactosyltransferase | [GL0501] MGDG(18:1(9Z)/16:0), prokaryotic + [GL0501] MGDG(18:3(9Z,12Z,15Z)/16:2(7Z,10Z)), prokaryotic -> [GL0501] DGDG(18:3(9Z,12Z,15Z)/16:2(7Z,10Z)), prokaryotic + [GL0201] DG(18:1(9Z)/16:0), prokaryotic | chloroplastMembrane | 2.4.1.184 | SFR2 [At3g06510] | -
galactolipid galactosyltransferase | [GL0501] MGDG(18:1(9Z)/16:0), prokaryotic + [GL0501] MGDG(18:3(9Z,12Z,15Z)/16:3(7Z,10Z,13Z)), prokaryotic -> [GL0501] DGDG(18:3(9Z,12Z,15Z)/16:3(7Z,10Z,13Z)), prokaryotic + [GL0201] DG(18:1(9Z)/16:0), prokaryotic | chloroplastMembrane | 2.4.1.184 | SFR2 [At3g06510] | -
galactolipid galactosyltransferase | [GL0501] MGDG(18:2(9Z,12Z)_18:3(9Z,12Z,15Z)) + [GL0501] MGDG(18:1(9Z)/16:1(7Z)), prokaryotic -> [GL0501] DGDG(18:2(9Z,12Z)_18:3(9Z,12Z,15Z)) + [GL0201] DG(18:1(9Z)/16:1(7Z)), prokaryotic | chloroplastMembrane | 2.4.1.184 | SFR2 [At3g06510] | -
phytyl ester synthase | [FA0706] 18:1(9Z)-acp [Oleoyl-(acyl-carrier-protein)] [chloroplast] + [GL0201] DG(18:1(9Z)/16:1(7Z)), prokaryotic [chloroplastMembrane] -> holo-[acyl-carrier-protein] [chloroplast] + [GL0301] TG(18:1(9Z)/16:1(7Z)/18:1(9Z)) [plastoglobuli] | several | 2.3.1.- | PES1 [At1g54570] or PES2 [At3g26840] | -
phytyl ester synthase | [FA0705] CoA 18:2(9Z,12Z) [Linoleoyl-CoA] [chloroplastMembrane] + [GL0201] DG(18:1(9Z)/16:1(7Z)), prokaryotic [chloroplastMembrane] -> CoA [chloroplast] + [GL0301] TG(16:1(7Z)_18:1(9Z)_18:2(9Z,12Z)) [plastoglobuli] | several | 2.3.1.- | PES1 [At1g54570] or PES2 [At3g26840] | -
phytyl ester synthase | [FA0705] CoA 18:3(9Z,12Z,15Z) [Linolenoyl-CoA] [chloroplastMembrane] + [GL0201] DG(18:1(9Z)/16:1(7Z)), prokaryotic [chloroplastMembrane] -> CoA [chloroplast] + [GL0301] TG(18:1(9Z)/16:1(7Z)/18:3(9Z,12Z,15Z)) [plastoglobuli] | several | 2.3.1.- | PES1 [At1g54570] or PES2 [At3g26840] | -
phytyl ester synthase | [FA0705] CoA 16:1(7Z) [cis-hexadec-7-enoyl-CoA] [chloroplastMembrane] + [GL0201] DG(18:1(9Z)/16:1(7Z)), prokaryotic [chloroplastMembrane] -> CoA [chloroplast] + [GL0301] TG(16:1(7Z)_16:1(7Z)_18:1(9Z)) [plastoglobuli] | several | 2.3.1.- | PES1 [At1g54570] or PES2 [At3g26840] | -
phytyl ester synthase | [FA0705] CoA 16:2(7Z,10Z) [(7Z,10Z)-Hexadecadienoyl-CoA] [chloroplastMembrane] + [GL0201] DG(18:1(9Z)/16:1(7Z)), prokaryotic [chloroplastMembrane] -> CoA [chloroplast] + [GL0301] TG(16:1(7Z)_16:2(7Z,10Z)_18:1(9Z)) [plastoglobuli] | several | 2.3.1.- | PES1 [At1g54570] or PES2 [At3g26840] | -
phytyl ester synthase | [FA0705] CoA 16:3(7Z,10Z,13Z) [(7Z,10Z,13Z)-Hexadecatrienoyl-CoA] [chloroplastMembrane] + [GL0201] DG(18:1(9Z)/16:1(7Z)), prokaryotic [chloroplastMembrane] -> CoA [chloroplast] + [GL0301] TG(18:1(9Z)/16:1(7Z)/16:3(7Z,10Z,13Z)) [plastoglobuli] | several | 2.3.1.- | PES1 [At1g54570] or PES2 [At3g26840] | -
phytyl ester synthase | [FA0706] 16:0-acp [Hexadecanoyl-[acyl-carrier-protein]] [chloroplast] + [GL0201] DG(18:1(9Z)/16:1(7Z)), prokaryotic [chloroplastMembrane] -> holo-[acyl-carrier-protein] [chloroplast] + [GL0301] TG(16:0_16:1(7Z)_18:1(9Z)) [plastoglobuli] | several | 2.3.1.- | PES1 [At1g54570] or PES2 [At3g26840] | -
phytyl ester synthase | [FA0706] 18:0-acp [Stearoyl-(acyl-carrier-protein)] [chloroplast] + [GL0201] DG(18:1(9Z)/16:1(7Z)), prokaryotic [chloroplastMembrane] -> holo-[acyl-carrier-protein] [chloroplast] + [GL0301] TG(18:1(9Z)/16:1(7Z)/18:0) [plastoglobuli] | several | 2.3.1.- | PES1 [At1g54570] or PES2 [At3g26840] | -
galactolipid galactosyltransferase | [GL0501] MGDG(18:3(9Z,12Z,15Z)/18:3(9Z,12Z,15Z)) + [GL0501] MGDG(18:1(9Z)/16:1(7Z)), prokaryotic -> [GL0501] DGDG(18:3(9Z,12Z,15Z)/18:3(9Z,12Z,15Z)) + [GL0201] DG(18:1(9Z)/16:1(7Z)), prokaryotic | chloroplastMembrane | 2.4.1.184 | SFR2 [At3g06510] | -
galactolipid galactosyltransferase | [GL0501] MGDG(18:1(9Z)/16:1(7Z)), prokaryotic + [GL0501] MGDG(18:3(9Z,12Z,15Z)/16:2(7Z,10Z)), prokaryotic -> [GL0501] DGDG(18:3(9Z,12Z,15Z)/16:2(7Z,10Z)), prokaryotic + [GL0201] DG(18:1(9Z)/16:1(7Z)), prokaryotic | chloroplastMembrane | 2.4.1.184 | SFR2 [At3g06510] | -
galactolipid galactosyltransferase | [GL0501] MGDG(16:0/16:0) + [GL0501] MGDG(18:3(9Z,12Z,15Z)/16:3(7Z,10Z,13Z)), prokaryotic -> [GL0201] DG(16:0/16:0) + [GL0501] DGDG(18:3(9Z,12Z,15Z)/16:3(7Z,10Z,13Z)), prokaryotic | chloroplastMembrane | 2.4.1.184 | SFR2 [At3g06510] | -
galactolipid galactosyltransferase | [GL0501] MGDG(18:1(9Z)/16:1(7Z)), prokaryotic + [GL0501] MGDG(18:3(9Z,12Z,15Z)/16:3(7Z,10Z,13Z)), prokaryotic -> [GL0501] DGDG(18:3(9Z,12Z,15Z)/16:3(7Z,10Z,13Z)), prokaryotic + [GL0201] DG(18:1(9Z)/16:1(7Z)), prokaryotic | chloroplastMembrane | 2.4.1.184 | SFR2 [At3g06510] | -
galactolipid galactosyltransferase | [GL0501] MGDG(18:2(9Z,12Z)_18:3(9Z,12Z,15Z)) + [GL0501] MGDG(16:0/18:2(9Z,12Z)), eukaryotic -> [GL0501] DGDG(18:2(9Z,12Z)_18:3(9Z,12Z,15Z)) + [GL0201] DG(16:0/18:2(9Z,12Z)), eukaryotic | chloroplastMembrane | 2.4.1.184 | SFR2 [At3g06510] | -
galactolipid galactosyltransferase | [GL0501] MGDG(18:3(9Z,12Z,15Z)/18:3(9Z,12Z,15Z)) + [GL0501] MGDG(16:0/18:2(9Z,12Z)), eukaryotic -> [GL0501] DGDG(18:3(9Z,12Z,15Z)/18:3(9Z,12Z,15Z)) + [GL0201] DG(16:0/18:2(9Z,12Z)), eukaryotic | chloroplastMembrane | 2.4.1.184 | SFR2 [At3g06510] | -
galactolipid galactosyltransferase | [GL0501] MGDG(16:0/18:2(9Z,12Z)), eukaryotic + [GL0501] MGDG(18:3(9Z,12Z,15Z)/16:2(7Z,10Z)), prokaryotic -> [GL0501] DGDG(18:3(9Z,12Z,15Z)/16:2(7Z,10Z)), prokaryotic + [GL0201] DG(16:0/18:2(9Z,12Z)), eukaryotic | chloroplastMembrane | 2.4.1.184 | SFR2 [At3g06510] | -
galactolipid galactosyltransferase | [GL0501] MGDG(16:0/18:2(9Z,12Z)), eukaryotic + [GL0501] MGDG(18:3(9Z,12Z,15Z)/16:3(7Z,10Z,13Z)), prokaryotic -> [GL0501] DGDG(18:3(9Z,12Z,15Z)/16:3(7Z,10Z,13Z)), prokaryotic + [GL0201] DG(16:0/18:2(9Z,12Z)), eukaryotic | chloroplastMembrane | 2.4.1.184 | SFR2 [At3g06510] | -
galactolipid galactosyltransferase | [GL0501] MGDG(18:2(9Z,12Z)_18:3(9Z,12Z,15Z)) + [GL0501] MGDG(16:0/18:2(9Z,12Z)), eukaryotic -> [GL0201] DG(18:2(9Z,12Z)_18:3(9Z,12Z,15Z)) + [GL0501] DGDG(16:0/18:2(9Z,12Z)), eukaryotic | chloroplastMembrane | 2.4.1.184 | SFR2 [At3g06510] | -
galactolipid galactosyltransferase | [GL0501] MGDG(18:3(9Z,12Z,15Z)/18:3(9Z,12Z,15Z)) + [GL0501] MGDG(16:0/18:2(9Z,12Z)), eukaryotic -> [GL0201] DG(18:3(9Z,12Z,15Z)/18:3(9Z,12Z,15Z)) + [GL0501] DGDG(16:0/18:2(9Z,12Z)), eukaryotic | chloroplastMembrane | 2.4.1.184 | SFR2 [At3g06510] | -
galactolipid galactosyltransferase | [GL0501] MGDG(18:2(9Z,12Z)_18:3(9Z,12Z,15Z)) + [GL0501] MGDG(18:2(9Z,12Z)/16:1(7Z)), prokaryotic -> [GL0501] DGDG(18:2(9Z,12Z)_18:3(9Z,12Z,15Z)) + [GL0201] DG(18:2(9Z,12Z)/16:1(7Z)), prokaryotic | chloroplastMembrane | 2.4.1.184 | SFR2 [At3g06510] | -
phytyl ester synthase | [FA0706] 18:1(9Z)-acp [Oleoyl-(acyl-carrier-protein)] [chloroplast] + [GL0201] DG(18:2(9Z,12Z)/16:1(7Z)), prokaryotic [chloroplastMembrane] -> holo-[acyl-carrier-protein] [chloroplast] + [GL0301] TG(16:1(7Z)_18:1(9Z)_18:2(9Z,12Z)) [plastoglobuli] | several | 2.3.1.- | PES1 [At1g54570] or PES2 [At3g26840] | -
phytyl ester synthase | [FA0706] 16:0-acp [Hexadecanoyl-[acyl-carrier-protein]] [chloroplast] + [GL0201] DG(18:2(9Z,12Z)/16:1(7Z)), prokaryotic [chloroplastMembrane] -> holo-[acyl-carrier-protein] [chloroplast] + [GL0301] TG(16:0_16:1(7Z)_18:2(9Z,12Z)) [plastoglobuli] | several | 2.3.1.- | PES1 [At1g54570] or PES2 [At3g26840] | -
phytyl ester synthase | [FA0705] CoA 18:2(9Z,12Z) [Linoleoyl-CoA] [chloroplastMembrane] + [GL0201] DG(18:2(9Z,12Z)/16:1(7Z)), prokaryotic [chloroplastMembrane] -> CoA [chloroplast] + [GL0301] TG(16:1(7Z)_18:2(9Z,12Z)_18:2(9Z,12Z)) [plastoglobuli] | several | 2.3.1.- | PES1 [At1g54570] or PES2 [At3g26840] | -
phytyl ester synthase | [FA0705] CoA 18:3(9Z,12Z,15Z) [Linolenoyl-CoA] [chloroplastMembrane] + [GL0201] DG(18:2(9Z,12Z)/16:1(7Z)), prokaryotic [chloroplastMembrane] -> CoA [chloroplast] + [GL0301] TG(16:1(7Z)_18:2(9Z,12Z)_18:3(9Z,12Z,15Z)) [plastoglobuli] | several | 2.3.1.- | PES1 [At1g54570] or PES2 [At3g26840] | -
phytyl ester synthase | [FA0705] CoA 16:1(7Z) [cis-hexadec-7-enoyl-CoA] [chloroplastMembrane] + [GL0201] DG(18:2(9Z,12Z)/16:1(7Z)), prokaryotic [chloroplastMembrane] -> CoA [chloroplast] + [GL0301] TG(16:1(7Z)_16:1(7Z)_18:2(9Z,12Z)) [plastoglobuli] | several | 2.3.1.- | PES1 [At1g54570] or PES2 [At3g26840] | -
phytyl ester synthase | [FA0705] CoA 16:2(7Z,10Z) [(7Z,10Z)-Hexadecadienoyl-CoA] [chloroplastMembrane] + [GL0201] DG(18:2(9Z,12Z)/16:1(7Z)), prokaryotic [chloroplastMembrane] -> CoA [chloroplast] + [GL0301] TG(16:1(7Z)_16:2(7Z,10Z)_18:2(9Z,12Z)) [plastoglobuli] | several | 2.3.1.- | PES1 [At1g54570] or PES2 [At3g26840] | -
phytyl ester synthase | [FA0705] CoA 16:3(7Z,10Z,13Z) [(7Z,10Z,13Z)-Hexadecatrienoyl-CoA] [chloroplastMembrane] + [GL0201] DG(18:2(9Z,12Z)/16:1(7Z)), prokaryotic [chloroplastMembrane] -> CoA [chloroplast] + [GL0301] TG(16:1(7Z)_16:3(7Z,10Z,13Z)_18:2(9Z,12Z)) [plastoglobuli] | several | 2.3.1.- | PES1 [At1g54570] or PES2 [At3g26840] | -
phytyl ester synthase | [FA0706] 18:0-acp [Stearoyl-(acyl-carrier-protein)] [chloroplast] + [GL0201] DG(18:2(9Z,12Z)/16:1(7Z)), prokaryotic [chloroplastMembrane] -> holo-[acyl-carrier-protein] [chloroplast] + [GL0301] TG(18:2(9Z,12Z)/16:1(7Z)/18:0) [plastoglobuli] | several | 2.3.1.- | PES1 [At1g54570] or PES2 [At3g26840] | -
galactolipid galactosyltransferase | [GL0501] MGDG(18:3(9Z,12Z,15Z)/18:3(9Z,12Z,15Z)) + [GL0501] MGDG(18:2(9Z,12Z)/16:1(7Z)), prokaryotic -> [GL0501] DGDG(18:3(9Z,12Z,15Z)/18:3(9Z,12Z,15Z)) + [GL0201] DG(18:2(9Z,12Z)/16:1(7Z)), prokaryotic | chloroplastMembrane | 2.4.1.184 | SFR2 [At3g06510] | -
galactolipid galactosyltransferase | [GL0501] MGDG(18:2(9Z,12Z)/16:1(7Z)), prokaryotic + [GL0501] MGDG(18:3(9Z,12Z,15Z)/16:2(7Z,10Z)), prokaryotic -> [GL0501] DGDG(18:3(9Z,12Z,15Z)/16:2(7Z,10Z)), prokaryotic + [GL0201] DG(18:2(9Z,12Z)/16:1(7Z)), prokaryotic | chloroplastMembrane | 2.4.1.184 | SFR2 [At3g06510] | -
galactolipid galactosyltransferase | [GL0501] MGDG(16:0/16:1(7Z)) + [GL0501] MGDG(18:2(9Z,12Z)_18:3(9Z,12Z,15Z)) -> [GL0201] DG(16:1(7Z)_16:0) + [GL0501] DGDG(18:2(9Z,12Z)_18:3(9Z,12Z,15Z)) | chloroplastMembrane | 2.4.1.184 | SFR2 [At3g06510] | -
phytyl ester synthase | [FA0705] CoA 18:2(9Z,12Z) [Linoleoyl-CoA] [chloroplastMembrane] + [GL0201] DG(16:1(7Z)_16:0) [chloroplastMembrane] -> CoA [chloroplast] + [GL0301] TG(16:0_16:1(7Z)_18:2(9Z,12Z)) [plastoglobuli] | several | 2.3.1.- | PES1 [At1g54570] or PES2 [At3g26840] | -
phytyl ester synthase | [FA0705] CoA 18:3(9Z,12Z,15Z) [Linolenoyl-CoA] [chloroplastMembrane] + [GL0201] DG(16:1(7Z)_16:0) [chloroplastMembrane] -> CoA [chloroplast] + [GL0301] TG(16:0_16:1(7Z)_18:3(9Z,12Z,15Z)) [plastoglobuli] | several | 2.3.1.- | PES1 [At1g54570] or PES2 [At3g26840] | -
phytyl ester synthase | [FA0706] 16:0-acp [Hexadecanoyl-[acyl-carrier-protein]] [chloroplast] + [GL0201] DG(16:1(7Z)_16:0) [chloroplastMembrane] -> holo-[acyl-carrier-protein] [chloroplast] + [GL0301] TG(16:0_16:0_16:1(7Z)) [plastoglobuli] | several | 2.3.1.- | PES1 [At1g54570] or PES2 [At3g26840] | -
phytyl ester synthase | [FA0705] CoA 16:1(7Z) [cis-hexadec-7-enoyl-CoA] [chloroplastMembrane] + [GL0201] DG(16:1(7Z)_16:0) [chloroplastMembrane] -> CoA [chloroplast] + [GL0301] TG(16:0_16:1(7Z)_16:1(7Z)) [plastoglobuli] | several | 2.3.1.- | PES1 [At1g54570] or PES2 [At3g26840] | -
phytyl ester synthase | [FA0705] CoA 16:2(7Z,10Z) [(7Z,10Z)-Hexadecadienoyl-CoA] [chloroplastMembrane] + [GL0201] DG(16:1(7Z)_16:0) [chloroplastMembrane] -> CoA [chloroplast] + [GL0301] TG(16:0_16:1(7Z)_16:2(7Z,10Z)) [plastoglobuli] | several | 2.3.1.- | PES1 [At1g54570] or PES2 [At3g26840] | -
phytyl ester synthase | [FA0705] CoA 16:3(7Z,10Z,13Z) [(7Z,10Z,13Z)-Hexadecatrienoyl-CoA] [chloroplastMembrane] + [GL0201] DG(16:1(7Z)_16:0) [chloroplastMembrane] -> CoA [chloroplast] + [GL0301] TG(16:1(7Z)/16:0/16:3(7Z,10Z,13Z)) [plastoglobuli] | several | 2.3.1.- | PES1 [At1g54570] or PES2 [At3g26840] | -
phytyl ester synthase | [FA0706] 18:0-acp [Stearoyl-(acyl-carrier-protein)] [chloroplast] + [GL0201] DG(16:1(7Z)_16:0) [chloroplastMembrane] -> holo-[acyl-carrier-protein] [chloroplast] + [GL0301] TG(16:1(7Z)/16:0/18:0) [plastoglobuli] | several | 2.3.1.- | PES1 [At1g54570] or PES2 [At3g26840] | -
phytyl ester synthase | [FA0706] 18:1(9Z)-acp [Oleoyl-(acyl-carrier-protein)] [chloroplast] + [GL0201] DG(16:1(7Z)_16:0) [chloroplastMembrane] -> holo-[acyl-carrier-protein] [chloroplast] + [GL0301] TG(16:0_16:1(7Z)_18:1(9Z)) [plastoglobuli] | several | 2.3.1.- | PES1 [At1g54570] or PES2 [At3g26840] | -
galactolipid galactosyltransferase | [GL0501] MGDG(18:2(9Z,12Z)/16:1(7Z)), prokaryotic + [GL0501] MGDG(18:3(9Z,12Z,15Z)/16:3(7Z,10Z,13Z)), prokaryotic -> [GL0501] DGDG(18:3(9Z,12Z,15Z)/16:3(7Z,10Z,13Z)), prokaryotic + [GL0201] DG(18:2(9Z,12Z)/16:1(7Z)), prokaryotic | chloroplastMembrane | 2.4.1.184 | SFR2 [At3g06510] | -
galactolipid galactosyltransferase | [GL0501] MGDG(18:2(9Z,12Z)_18:3(9Z,12Z,15Z)) + [GL0501] MGDG(18:2(9Z,12Z)/16:1(7Z)), prokaryotic -> [GL0201] DG(18:2(9Z,12Z)_18:3(9Z,12Z,15Z)) + [GL0501] DGDG(18:2(9Z,12Z)/16:1(7Z)), prokaryotic | chloroplastMembrane | 2.4.1.184 | SFR2 [At3g06510] | -
galactolipid galactosyltransferase | [GL0501] MGDG(18:3(9Z,12Z,15Z)/18:3(9Z,12Z,15Z)) + [GL0501] MGDG(18:2(9Z,12Z)/16:1(7Z)), prokaryotic -> [GL0201] DG(18:3(9Z,12Z,15Z)/18:3(9Z,12Z,15Z)) + [GL0501] DGDG(18:2(9Z,12Z)/16:1(7Z)), prokaryotic | chloroplastMembrane | 2.4.1.184 | SFR2 [At3g06510] | -
galactolipid galactosyltransferase | [GL0501] MGDG(18:2(9Z,12Z)_18:3(9Z,12Z,15Z)) + [GL0501] MGDG(16:0/18:3(9Z,12Z,15Z)), eukaryotic -> [GL0501] DGDG(18:2(9Z,12Z)_18:3(9Z,12Z,15Z)) + [GL0201] DG(16:0/18:3(9Z,12Z,15Z)), eukaryotic | chloroplastMembrane | 2.4.1.184 | SFR2 [At3g06510] | -
phytyl ester synthase | [FA0706] 18:1(9Z)-acp [Oleoyl-(acyl-carrier-protein)] [chloroplast] + [GL0201] DG(16:0/18:3(9Z,12Z,15Z)), eukaryotic [chloroplastMembrane] -> holo-[acyl-carrier-protein] [chloroplast] + [GL0301] TG(16:0_18:1(9Z)_18:3(9Z,12Z,15Z)) [plastoglobuli] | several | 2.3.1.- | PES1 [At1g54570] or PES2 [At3g26840] | -
phytyl ester synthase | [FA0705] CoA 18:2(9Z,12Z) [Linoleoyl-CoA] [chloroplastMembrane] + [GL0201] DG(16:0/18:3(9Z,12Z,15Z)), eukaryotic [chloroplastMembrane] -> CoA [chloroplast] + [GL0301] TG(16:0_18:2(9Z,12Z)_18:3(9Z,12Z,15Z)) [plastoglobuli] | several | 2.3.1.- | PES1 [At1g54570] or PES2 [At3g26840] | -
phytyl ester synthase | [FA0705] CoA 18:3(9Z,12Z,15Z) [Linolenoyl-CoA] [chloroplastMembrane] + [GL0201] DG(16:0/18:3(9Z,12Z,15Z)), eukaryotic [chloroplastMembrane] -> CoA [chloroplast] + [GL0301] TG(16:0_18:3(9Z,12Z,15Z)_18:3(9Z,12Z,15Z)) [plastoglobuli] | several | 2.3.1.- | PES1 [At1g54570] or PES2 [At3g26840] | -
phytyl ester synthase | [FA0705] CoA 16:1(7Z) [cis-hexadec-7-enoyl-CoA] [chloroplastMembrane] + [GL0201] DG(16:0/18:3(9Z,12Z,15Z)), eukaryotic [chloroplastMembrane] -> CoA [chloroplast] + [GL0301] TG(16:0_16:1(7Z)_18:3(9Z,12Z,15Z)) [plastoglobuli] | several | 2.3.1.- | PES1 [At1g54570] or PES2 [At3g26840] | -
phytyl ester synthase | [FA0705] CoA 16:2(7Z,10Z) [(7Z,10Z)-Hexadecadienoyl-CoA] [chloroplastMembrane] + [GL0201] DG(16:0/18:3(9Z,12Z,15Z)), eukaryotic [chloroplastMembrane] -> CoA [chloroplast] + [GL0301] TG(16:0_16:2(7Z,10Z)_18:3(9Z,12Z,15Z)) [plastoglobuli] | several | 2.3.1.- | PES1 [At1g54570] or PES2 [At3g26840] | -
phytyl ester synthase | [FA0705] CoA 16:3(7Z,10Z,13Z) [(7Z,10Z,13Z)-Hexadecatrienoyl-CoA] [chloroplastMembrane] + [GL0201] DG(16:0/18:3(9Z,12Z,15Z)), eukaryotic [chloroplastMembrane] -> CoA [chloroplast] + [GL0301] TG(16:0_16:3(7Z,10Z,13Z)_18:3(9Z,12Z,15Z)) [plastoglobuli] | several | 2.3.1.- | PES1 [At1g54570] or PES2 [At3g26840] | -
phytyl ester synthase | [FA0706] 18:0-acp [Stearoyl-(acyl-carrier-protein)] [chloroplast] + [GL0201] DG(16:0/18:3(9Z,12Z,15Z)), eukaryotic [chloroplastMembrane] -> holo-[acyl-carrier-protein] [chloroplast] + [GL0301] TG(16:0/18:3(9Z,12Z,15Z)/18:0) [plastoglobuli] | several | 2.3.1.- | PES1 [At1g54570] or PES2 [At3g26840] | -
phytyl ester synthase | [FA0706] 16:0-acp [Hexadecanoyl-[acyl-carrier-protein]] [chloroplast] + [GL0201] DG(16:0/18:3(9Z,12Z,15Z)), eukaryotic [chloroplastMembrane] -> holo-[acyl-carrier-protein] [chloroplast] + [GL0301] TG(16:0_16:0_18:3(9Z,12Z,15Z)) [plastoglobuli] | several | 2.3.1.- | PES1 [At1g54570] or PES2 [At3g26840] | -
galactolipid galactosyltransferase | [GL0501] MGDG(18:3(9Z,12Z,15Z)/18:3(9Z,12Z,15Z)) + [GL0501] MGDG(16:0/18:3(9Z,12Z,15Z)), eukaryotic -> [GL0501] DGDG(18:3(9Z,12Z,15Z)/18:3(9Z,12Z,15Z)) + [GL0201] DG(16:0/18:3(9Z,12Z,15Z)), eukaryotic | chloroplastMembrane | 2.4.1.184 | SFR2 [At3g06510] | -
galactolipid galactosyltransferase | [GL0501] MGDG(16:0/18:3(9Z,12Z,15Z)), eukaryotic + [GL0501] MGDG(18:3(9Z,12Z,15Z)/16:2(7Z,10Z)), prokaryotic -> [GL0501] DGDG(18:3(9Z,12Z,15Z)/16:2(7Z,10Z)), prokaryotic + [GL0201] DG(16:0/18:3(9Z,12Z,15Z)), eukaryotic | chloroplastMembrane | 2.4.1.184 | SFR2 [At3g06510] | -
galactolipid galactosyltransferase | [GL0501] MGDG(16:0/18:3(9Z,12Z,15Z)), eukaryotic + [GL0501] MGDG(18:3(9Z,12Z,15Z)/16:3(7Z,10Z,13Z)), prokaryotic -> [GL0501] DGDG(18:3(9Z,12Z,15Z)/16:3(7Z,10Z,13Z)), prokaryotic + [GL0201] DG(16:0/18:3(9Z,12Z,15Z)), eukaryotic | chloroplastMembrane | 2.4.1.184 | SFR2 [At3g06510] | -
galactolipid galactosyltransferase | [GL0501] MGDG(18:2(9Z,12Z)_18:3(9Z,12Z,15Z)) + [GL0501] MGDG(18:1(9Z)/16:2(7Z,10Z)), prokaryotic -> [GL0501] DGDG(18:2(9Z,12Z)_18:3(9Z,12Z,15Z)) + [GL0201] DG(18:1(9Z)/16:2(7Z,10Z)), prokaryotic | chloroplastMembrane | 2.4.1.184 | SFR2 [At3g06510] | -
phytyl ester synthase | [FA0706] 16:0-acp [Hexadecanoyl-[acyl-carrier-protein]] [chloroplast] + [GL0201] DG(18:1(9Z)/16:2(7Z,10Z)), prokaryotic [chloroplastMembrane] -> holo-[acyl-carrier-protein] [chloroplast] + [GL0301] TG(16:0_16:2(7Z,10Z)_18:1(9Z)) [plastoglobuli] | several | 2.3.1.- | PES1 [At1g54570] or PES2 [At3g26840] | -
phytyl ester synthase | [FA0706] 18:1(9Z)-acp [Oleoyl-(acyl-carrier-protein)] [chloroplast] + [GL0201] DG(18:1(9Z)/16:2(7Z,10Z)), prokaryotic [chloroplastMembrane] -> holo-[acyl-carrier-protein] [chloroplast] + [GL0301] TG(18:1(9Z)/16:2(7Z,10Z)/18:1(9Z)) [plastoglobuli] | several | 2.3.1.- | PES1 [At1g54570] or PES2 [At3g26840] | -
phytyl ester synthase | [FA0705] CoA 18:2(9Z,12Z) [Linoleoyl-CoA] [chloroplastMembrane] + [GL0201] DG(18:1(9Z)/16:2(7Z,10Z)), prokaryotic [chloroplastMembrane] -> CoA [chloroplast] + [GL0301] TG(16:2(7Z,10Z)_18:1(9Z)_18:2(9Z,12Z)) [plastoglobuli] | several | 2.3.1.- | PES1 [At1g54570] or PES2 [At3g26840] | -
phytyl ester synthase | [FA0705] CoA 18:3(9Z,12Z,15Z) [Linolenoyl-CoA] [chloroplastMembrane] + [GL0201] DG(18:1(9Z)/16:2(7Z,10Z)), prokaryotic [chloroplastMembrane] -> CoA [chloroplast] + [GL0301] TG(16:2(7Z,10Z)_18:1(9Z)_18:3(9Z,12Z,15Z)) [plastoglobuli] | several | 2.3.1.- | PES1 [At1g54570] or PES2 [At3g26840] | -
phytyl ester synthase | [FA0705] CoA 16:1(7Z) [cis-hexadec-7-enoyl-CoA] [chloroplastMembrane] + [GL0201] DG(18:1(9Z)/16:2(7Z,10Z)), prokaryotic [chloroplastMembrane] -> CoA [chloroplast] + [GL0301] TG(16:1(7Z)_16:2(7Z,10Z)_18:1(9Z)) [plastoglobuli] | several | 2.3.1.- | PES1 [At1g54570] or PES2 [At3g26840] | -
phytyl ester synthase | [FA0705] CoA 16:2(7Z,10Z) [(7Z,10Z)-Hexadecadienoyl-CoA] [chloroplastMembrane] + [GL0201] DG(18:1(9Z)/16:2(7Z,10Z)), prokaryotic [chloroplastMembrane] -> CoA [chloroplast] + [GL0301] TG(16:2(7Z,10Z)_16:2(7Z,10Z)_18:1(9Z)) [plastoglobuli] | several | 2.3.1.- | PES1 [At1g54570] or PES2 [At3g26840] | -
phytyl ester synthase | [FA0705] CoA 16:3(7Z,10Z,13Z) [(7Z,10Z,13Z)-Hexadecatrienoyl-CoA] [chloroplastMembrane] + [GL0201] DG(18:1(9Z)/16:2(7Z,10Z)), prokaryotic [chloroplastMembrane] -> CoA [chloroplast] + [GL0301] TG(16:2(7Z,10Z)_16:3(7Z,10Z,13Z)_18:1(9Z)) [plastoglobuli] | several | 2.3.1.- | PES1 [At1g54570] or PES2 [At3g26840] | -
phytyl ester synthase | [FA0706] 18:0-acp [Stearoyl-(acyl-carrier-protein)] [chloroplast] + [GL0201] DG(18:1(9Z)/16:2(7Z,10Z)), prokaryotic [chloroplastMembrane] -> holo-[acyl-carrier-protein] [chloroplast] + [GL0301] TG(18:1(9Z)/16:2(7Z,10Z)/18:0) [plastoglobuli] | several | 2.3.1.- | PES1 [At1g54570] or PES2 [At3g26840] | -
galactolipid galactosyltransferase | [GL0501] MGDG(18:3(9Z,12Z,15Z)/18:3(9Z,12Z,15Z)) + [GL0501] MGDG(18:1(9Z)/16:2(7Z,10Z)), prokaryotic -> [GL0501] DGDG(18:3(9Z,12Z,15Z)/18:3(9Z,12Z,15Z)) + [GL0201] DG(18:1(9Z)/16:2(7Z,10Z)), prokaryotic | chloroplastMembrane | 2.4.1.184 | SFR2 [At3g06510] | -
galactolipid galactosyltransferase | [GL0501] MGDG(18:1(9Z)/16:2(7Z,10Z)), prokaryotic + [GL0501] MGDG(18:3(9Z,12Z,15Z)/16:2(7Z,10Z)), prokaryotic -> [GL0501] DGDG(18:3(9Z,12Z,15Z)/16:2(7Z,10Z)), prokaryotic + [GL0201] DG(18:1(9Z)/16:2(7Z,10Z)), prokaryotic | chloroplastMembrane | 2.4.1.184 | SFR2 [At3g06510] | -
galactolipid galactosyltransferase | [GL0501] MGDG(16:0/16:1(7Z)) + [GL0501] MGDG(18:3(9Z,12Z,15Z)/18:3(9Z,12Z,15Z)) -> [GL0201] DG(16:1(7Z)_16:0) + [GL0501] DGDG(18:3(9Z,12Z,15Z)/18:3(9Z,12Z,15Z)) | chloroplastMembrane | 2.4.1.184 | SFR2 [At3g06510] | -
galactolipid galactosyltransferase | [GL0501] MGDG(18:1(9Z)/16:2(7Z,10Z)), prokaryotic + [GL0501] MGDG(18:3(9Z,12Z,15Z)/16:3(7Z,10Z,13Z)), prokaryotic -> [GL0501] DGDG(18:3(9Z,12Z,15Z)/16:3(7Z,10Z,13Z)), prokaryotic + [GL0201] DG(18:1(9Z)/16:2(7Z,10Z)), prokaryotic | chloroplastMembrane | 2.4.1.184 | SFR2 [At3g06510] | -
galactolipid galactosyltransferase | [GL0501] MGDG(18:2(9Z,12Z)_18:3(9Z,12Z,15Z)) + [GL0501] MGDG(18:1(9Z)/16:2(7Z,10Z)), prokaryotic -> [GL0201] DG(18:2(9Z,12Z)_18:3(9Z,12Z,15Z)) + [GL0501] DGDG(18:1(9Z)/16:2(7Z,10Z)), prokaryotic | chloroplastMembrane | 2.4.1.184 | SFR2 [At3g06510] | -
galactolipid galactosyltransferase | [GL0501] MGDG(18:3(9Z,12Z,15Z)/18:3(9Z,12Z,15Z)) + [GL0501] MGDG(18:1(9Z)/16:2(7Z,10Z)), prokaryotic -> [GL0201] DG(18:3(9Z,12Z,15Z)/18:3(9Z,12Z,15Z)) + [GL0501] DGDG(18:1(9Z)/16:2(7Z,10Z)), prokaryotic | chloroplastMembrane | 2.4.1.184 | SFR2 [At3g06510] | -
galactolipid galactosyltransferase | [GL0501] MGDG(18:2(9Z,12Z)_18:3(9Z,12Z,15Z)) + [GL0501] MGDG(18:2(9Z,12Z)/16:2(7Z,10Z)), prokaryotic -> [GL0501] DGDG(18:2(9Z,12Z)_18:3(9Z,12Z,15Z)) + [GL0201] DG(18:2(9Z,12Z)/16:2(7Z,10Z)), prokaryotic | chloroplastMembrane | 2.4.1.184 | SFR2 [At3g06510] | -
phytyl ester synthase | [FA0706] 18:1(9Z)-acp [Oleoyl-(acyl-carrier-protein)] [chloroplast] + [GL0201] DG(18:2(9Z,12Z)/16:2(7Z,10Z)), prokaryotic [chloroplastMembrane] -> holo-[acyl-carrier-protein] [chloroplast] + [GL0301] TG(16:2(7Z,10Z)_18:1(9Z)_18:2(9Z,12Z)) [plastoglobuli] | several | 2.3.1.- | PES1 [At1g54570] or PES2 [At3g26840] | -

Subsystem: lipid remodeling, cold stress